# Valine, leucine and isoleucine biosynthesis - Bifidobacterium animalis subsp. lactis Bl12
KEGG pathway bani00290
Organism: Bifidobacterium animalis subsp. lactis Bl12 (Prokaryotes > Bacteria > Actinomycetota > Bifidobacterium)
Projected from a reference pathway through KEGG orthologs, so not all of it need apply to this organism.
Class: Metabolism > Amino acid metabolism

Valine/isoleucine biosynthesis, pyruvate => valine / 2-oxobutanoate => isoleucine (module M00019, complete in this genome):
Step 1: Pyruvate => (S)-2-Acetolactate. (S)-2-Acetolactate + CO2 <=> 2 Pyruvate (R00226, EC 2.2.1.6). Catalysed by acetolactate synthase I/II/III large subunit: BL12_01390; acetolactate synthase I/III small subunit: ilvN (BL12_01385).
Step 2: (S)-2-Acetolactate <=> 3-Hydroxy-3-methyl-2-oxobutanoic acid (R05071, EC 1.1.1.86). Catalysed by ketol-acid reductoisomerase: ilvC (BL12_00745).
Step 3: 3-Hydroxy-3-methyl-2-oxobutanoic acid <=> (R)-2,3-Dihydroxy-3-methylbutanoate. (R)-2,3-Dihydroxy-3-methylbutanoate + NADP+ <=> 3-Hydroxy-3-methyl-2-oxobutanoic acid + NADPH + H+ (R04440, EC 1.1.1.86). Catalysed by ketol-acid reductoisomerase: ilvC.
Alternative to steps 2-3: (S)-2-Acetolactate => (R)-2,3-Dihydroxy-3-methylbutanoate. (R)-2,3-Dihydroxy-3-methylbutanoate + NADP+ <=> (S)-2-Acetolactate + NADPH + H+ (R04439, EC 1.1.1.86). Catalysed by ketol-acid reductoisomerase: ilvC.
Step 4: (R)-2,3-Dihydroxy-3-methylbutanoate => 3-Methyl-2-oxobutanoic acid. (R)-2,3-Dihydroxy-3-methylbutanoate <=> 3-Methyl-2-oxobutanoic acid + H2O (R04441, EC 4.2.1.9). Catalysed by dihydroxy-acid dehydratase: ilvD (BL12_03150).
Step 5: 3-Methyl-2-oxobutanoic acid => L-Valine. L-Valine + 2-Oxoglutarate <=> 3-Methyl-2-oxobutanoic acid + L-Glutamate (R01214, EC 2.6.1.42). Catalysed by branched-chain amino acid aminotransferase: BL12_04485.
Step 6: New starting compound: 2-Oxobutanoate => (S)-2-Aceto-2-hydroxybutanoate. Pyruvate + 2-Oxobutanoate <=> (S)-2-Aceto-2-hydroxybutanoate + CO2 (R08648, EC 2.2.1.6). Catalysed by acetolactate synthase I/II/III large subunit: BL12_01390; acetolactate synthase I/III small subunit: ilvN.
Step 7: (S)-2-Aceto-2-hydroxybutanoate <=> (R)-3-Hydroxy-3-methyl-2-oxopentanoate (R05069, EC 1.1.1.86). Catalysed by ketol-acid reductoisomerase: ilvC.
Step 8: (R)-3-Hydroxy-3-methyl-2-oxopentanoate <=> (R)-2,3-Dihydroxy-3-methylpentanoate. (R)-2,3-Dihydroxy-3-methylpentanoate + NADP+ <=> (R)-3-Hydroxy-3-methyl-2-oxopentanoate + NADPH + H+ (R05068, EC 1.1.1.86). Catalysed by ketol-acid reductoisomerase: ilvC.
Step 9: (R)-2,3-Dihydroxy-3-methylpentanoate => (S)-3-Methyl-2-oxopentanoic acid. (R)-2,3-Dihydroxy-3-methylpentanoate <=> (S)-3-Methyl-2-oxopentanoic acid + H2O (R05070, EC 4.2.1.9). Catalysed by dihydroxy-acid dehydratase: ilvD.
Step 10: (S)-3-Methyl-2-oxopentanoic acid => L-Isoleucine. L-Isoleucine + 2-Oxoglutarate <=> (S)-3-Methyl-2-oxopentanoic acid + L-Glutamate (R02199, EC 2.6.1.42). Catalysed by branched-chain amino acid aminotransferase: BL12_04485.

Leucine biosynthesis, 2-oxoisovalerate => 2-oxoisocaproate (module M00432, complete in this genome):
Step 1: 3-Methyl-2-oxobutanoic acid + Acetyl-CoA => alpha-Isopropylmalate. alpha-Isopropylmalate + CoA <=> Acetyl-CoA + 3-Methyl-2-oxobutanoic acid + H2O (R01213, EC 2.3.3.13). Catalysed by 2-isopropylmalate synthase: leuA (BL12_01090).
Step 2: alpha-Isopropylmalate <=> (2R,3S)-3-Isopropylmalate. alpha-Isopropylmalate <=> 2-Isopropylmaleate + H2O (R03968, EC 4.2.1.33). Catalysed by 3-isopropylmalate/(R)-2-methylmalate dehydratase large subunit: leuC (BL12_01215); 3-isopropylmalate/(R)-2-methylmalate dehydratase small subunit: leuD (BL12_01220). Then: (2R,3S)-3-Isopropylmalate <=> 2-Isopropylmaleate + H2O (R04001, EC 4.2.1.33). Catalysed by 3-isopropylmalate/(R)-2-methylmalate dehydratase large subunit: leuC; 3-isopropylmalate/(R)-2-methylmalate dehydratase small subunit: leuD.
Step 3: (2R,3S)-3-Isopropylmalate => 4-Methyl-2-oxopentanoate. (2R,3S)-3-Isopropylmalate + NAD+ <=> (2S)-2-Isopropyl-3-oxosuccinate + NADH + H+ (R04426, EC 1.1.1.85). Catalysed by 3-isopropylmalate dehydrogenase: BL12_06825. Then: 4-Methyl-2-oxopentanoate + CO2 <=> (2S)-2-Isopropyl-3-oxosuccinate (R01652). Non-enzymatic.

Isoleucine biosynthesis, pyruvate => 2-oxobutanoate (module M00535, partly present):
Step 1: Pyruvate => (R)-2-Methylmalate. Reaction R07399. No gene is listed for this step.
Step 2: (R)-2-Methylmalate => 2-Methylmaleate. (R)-2-Methylmalate <=> 2-Methylmaleate + H2O (R03896, EC 4.2.1.35). Catalysed by 3-isopropylmalate/(R)-2-methylmalate dehydratase large subunit: leuC; 3-isopropylmalate/(R)-2-methylmalate dehydratase small subunit: leuD.
Step 3: 2-Methylmaleate => D-erythro-3-Methylmalate. 2-Methylmaleate + H2O <=> D-erythro-3-Methylmalate (R03898, EC 4.2.1.35). Catalysed by 3-isopropylmalate/(R)-2-methylmalate dehydratase large subunit: leuC; 3-isopropylmalate/(R)-2-methylmalate dehydratase small subunit: leuD.
Step 4: D-erythro-3-Methylmalate => 2-Oxobutanoate. 2-Oxobutanoate + CO2 + NADH + H+ <=> D-erythro-3-Methylmalate + NAD+ (R00994, EC 1.1.1.85). Catalysed by 3-isopropylmalate dehydrogenase: BL12_06825.

Further reactions:
L-Threonine => 2-Oxobutanoate. L-Threonine <=> 2-Oxobutanoate + Ammonia (R00996, EC 4.3.1.19). Catalysed by threonine dehydratase: ilvA (BL12_07920).
3-Methyl-2-oxobutanoic acid <=> L-Valine. L-Valine + Pyruvate <=> 3-Methyl-2-oxobutanoic acid + L-Alanine (R01215, EC 2.6.1.66). Catalysed by alanine-synthesizing transaminase: BL12_04235.
L-Leucine <=> 4-Methyl-2-oxopentanoate. L-Leucine + 2-Oxoglutarate <=> 4-Methyl-2-oxopentanoate + L-Glutamate (R01090, EC 2.6.1.42). Catalysed by branched-chain amino acid aminotransferase: BL12_04485.

Modules complete in this genome:
Valine/isoleucine biosynthesis, pyruvate => valine / 2-oxobutanoate => isoleucine (M00019)
Isoleucine biosynthesis, threonine => 2-oxobutanoate => isoleucine (M00570)
Leucine biosynthesis, 2-oxoisovalerate => 2-oxoisocaproate (M00432)
